Metabolic pathways - Methylorubrum extorquens DM4 (part 7 of 9)
KEGG pathway mdi01100
Organism: Methylorubrum extorquens DM4 (Prokaryotes > Bacteria > Alphaproteobacteria > Methylorubrum)
The steps and any description are KEGG's general ones. This genome's genes are matched to them by orthology.

## Further reactions
* Oxaloacetate <=> L-Aspartate. L-Aspartate + H2O + Oxygen <=> Oxaloacetate + Ammonia + Hydrogen peroxide (R00357, EC 1.4.3.16). Catalysed by L-aspartate oxidase: METDI3402.
* Glyoxylate <=> Glycolate. Glycolate + NAD+ <=> Glyoxylate + NADH + H+ (R00717, EC 1.1.1.26, 1.1.1.29). Catalysed by glyoxylate reductase: METDI0491; glycerate dehydrogenase: hprA.
* 2-Oxoglutarate <=> Succinyl-CoA. 2-Oxoglutarate + CoA + NAD+ <=> Succinyl-CoA + CO2 + NADH + H+ (R08549, EC 1.2.1.105). Catalysed by 2-oxoglutarate dehydrogenase E1 component: sucA; dihydrolipoyl dehydrogenase: lpd, METDI5075; 2-oxoglutarate dehydrogenase E2 component (dihydrolipoamide succinyltransferase): sucB.
* D-Glutamate <=> D-Glutamine. D-Glutamine + H2O <=> D-Glutamate + Ammonia (R01579, EC 3.5.1.2). Catalysed by glutaminase: glsA; phosphoribosylformylglycinamidine synthase subunit PurQ / glutaminase: purQ.
* 2-Hydroxy-6-oxoocta-2,4,7-trienoate <=> 3-Vinylcatechol. 3-Vinylcatechol + Oxygen <=> 2-Hydroxy-6-oxoocta-2,4,7-trienoate (R05404, EC 1.13.11.2). Catalysed by catechol 2,3-dioxygenase: METDI4467, METDI5054.
* 2-Methylpropanoyl-CoA <=> 2-Methylprop-2-enoyl-CoA. 2-Methylpropanoyl-CoA + Acceptor <=> 2-Methylprop-2-enoyl-CoA + Reduced acceptor (R02661, EC 1.3.8.7). Catalysed by acyl-CoA dehydrogenase: acd.
* 2-Methylprop-2-enoyl-CoA <=> (S)-3-Hydroxyisobutyryl-CoA. 2-Methylprop-2-enoyl-CoA + H2O <=> (S)-3-Hydroxyisobutyryl-CoA (R04224, EC 4.2.1.17). Catalysed by 3-hydroxyacyl-CoA dehydrogenase / enoyl-CoA hydratase / 3-hydroxybutyryl-CoA epimerase: METDI4031.
* (S)-Methylmalonate semialdehyde <=> Propanoyl-CoA. (S)-Methylmalonate semialdehyde + CoA + NAD+ <=> Propanoyl-CoA + CO2 + NADH + H+ (R00935, EC 1.2.1.27). Catalysed by malonate-semialdehyde dehydrogenase (acetylating) / methylmalonate-semialdehyde dehydrogenase: METDI1870.
* (S)-Methylmalonate semialdehyde <=> Methylmalonate. (S)-Methylmalonate semialdehyde + NAD+ + H2O <=> Methylmalonate + NADH + H+ (R03869, EC 1.2.1.3). Catalysed by aldehyde dehydrogenase (NAD+): aldA.
* (S)-Methylmalonate semialdehyde <=> L-3-Aminoisobutanoate. L-Alanine + (S)-Methylmalonate semialdehyde <=> Pyruvate + L-3-Aminoisobutanoate (R04187, EC 2.6.1.18). Catalysed by beta-alanine--pyruvate transaminase: aptA.
* D-Phenylalanine <=> Phenylpyruvate. D-Phenylalanine + 2-Oxoglutarate <=> Phenylpyruvate + D-Glutamate (R01582, EC 2.6.1.21). Catalysed by D-alanine transaminase: METDI1145.
* 2-Phenylacetamide <=> Phenylacetic acid. 2-Phenylacetamide + H2O <=> Phenylacetic acid + Ammonia (R02540, EC 3.5.1.4). Catalysed by amidase: METDI2014, amiE (METDI4174).
* 3-Fumarylpyruvate <=> Fumarate + Pyruvate. 3-Fumarylpyruvate + H2O <=> Fumarate + Pyruvate (R01085, EC 3.7.1.20). Catalysed by fumarylpyruvate hydrolase: METDI4278.
* L-Phenylalanine <=> N-Acetyl-L-phenylalanine. Acetyl-CoA + L-Phenylalanine <=> CoA + N-Acetyl-L-phenylalanine (R00693, EC 2.3.1.53). Catalysed by L-phenylalanine/L-methionine N-acetyltransferase: METDI4729.
* Mandelonitrile <=> Prunasin. Prunasin + H2O <=> Mandelonitrile + D-Glucose (R02558, EC 3.2.1.21). Catalysed by beta-glucosidase: METDI3242.
* Prunasin <=> Amygdalin. Prunasin + D-Glucose <=> Amygdalin + H2O (R02985, EC 3.2.1.21). Catalysed by beta-glucosidase: METDI3242.
* Quercetin <=> Isoquercitrin. Isoquercitrin + H2O <=> Quercetin + beta-D-Glucose (R13065, EC 3.2.1.21). Catalysed by beta-glucosidase: METDI3242.
* Itaconate <=> Itaconyl-CoA. ATP + Itaconate + CoA <=> ADP + Orthophosphate + Itaconyl-CoA (R02404, EC 6.2.1.5). Catalysed by succinyl-CoA synthetase alpha subunit: sucD; succinyl-CoA synthetase beta subunit: sucC.
* GTP <=> GMP. GTP + H2O <=> GMP + Diphosphate (R00426, EC 3.6.1.9). Catalysed by nucleoside triphosphate diphosphatase: mazG.
* GTP <=> Guanosine 3'-diphosphate 5'-triphosphate. ATP + GTP <=> AMP + Guanosine 3'-diphosphate 5'-triphosphate (R00429, EC 2.7.6.5). Catalysed by GTP diphosphokinase / guanosine-3',5'-bis(diphosphate) 3'-diphosphatase: relA (METDI3985).
* Guanosine 3'-diphosphate 5'-triphosphate <=> Guanosine 3',5'-bis(diphosphate). Guanosine 3'-diphosphate 5'-triphosphate + H2O <=> Guanosine 3',5'-bis(diphosphate) + Orthophosphate (R03409, EC 3.6.1.11, 3.6.1.40). Catalysed by exopolyphosphatase / guanosine-5'-triphosphate,3'-diphosphate pyrophosphatase: METDI2834, METDI4237.
* Guanosine 3',5'-bis(diphosphate) <=> GDP. Guanosine 3',5'-bis(diphosphate) + H2O <=> GDP + Diphosphate (R00336, EC 3.1.7.2). Catalysed by GTP diphosphokinase / guanosine-3',5'-bis(diphosphate) 3'-diphosphatase: relA; guanosine-3',5'-bis(diphosphate) 3'-pyrophosphohydrolase: Conserved hypothetical protein (METDI3790).
* GDP <=> GTP. GTP + Pyruvate <=> GDP + Phosphoenolpyruvate (R00430, EC 2.7.1.40). Catalysed by pyruvate kinase: pyk.
* GTP <=> 3',5'-Cyclic GMP. GTP <=> 3',5'-Cyclic GMP + Diphosphate (R00434, EC 4.6.1.1). Catalysed by adenylate cyclase: METDI0585, METDI0823, METDI3853, cyaA (METDI3857), METDI3975, METDI4442, METDI4455, METDI5834.
* Guanine <=> GMP. GMP + Diphosphate <=> Guanine + 5-Phospho-alpha-D-ribose 1-diphosphate (R01229, EC 2.4.2.8). Catalysed by hypoxanthine phosphoribosyltransferase: hpt (METDI3629).
* Xanthine <=> Xanthosine 5'-phosphate. Xanthosine 5'-phosphate + Diphosphate <=> Xanthine + 5-Phospho-alpha-D-ribose 1-diphosphate (R02142, EC 2.4.2.8). Catalysed by hypoxanthine phosphoribosyltransferase: hpt.
* Xanthosine 5'-phosphate <=> Xanthosine. Xanthosine 5'-phosphate + H2O <=> Xanthosine + Orthophosphate (R02719, EC 3.1.3.5). Catalysed by 5'/3'-nucleotidase: surE; 5'-nucleotidase / UDP-sugar diphosphatase: METDI2136.
* Xanthosine <=> Xanthine. Xanthosine + Orthophosphate <=> Xanthine + alpha-D-Ribose 1-phosphate (R02297, EC 2.4.2.1). Catalysed by purine-nucleoside phosphorylase: xapA.
* dGTP <=> dGMP. dGTP + H2O <=> dGMP + Diphosphate (R01855, EC 3.6.1.-). Catalysed by XTP/dITP diphosphohydrolase: METDI0469.
* dGTP <=> Deoxyguanosine. dGTP + H2O <=> Deoxyguanosine + Triphosphate (R01856, EC 3.1.5.1). Catalysed by dGTPase: dgt (METDI4196).
* Deoxyguanosine <=> dGMP. dGMP + H2O <=> Deoxyguanosine + Orthophosphate (R01968, EC 3.1.3.5, 3.1.3.89). Catalysed by 5'/3'-nucleotidase: surE; 5'-nucleotidase: METDI5309; 5'-nucleotidase / UDP-sugar diphosphatase: METDI2136.
* Deoxyguanosine <=> Guanine. Deoxyguanosine + Orthophosphate <=> Guanine + 2-Deoxy-D-ribose 1-phosphate (R01969, EC 2.4.2.1). Catalysed by purine-nucleoside phosphorylase: xapA.
* Dihydrofolate <=> Folate. Dihydrofolate + NAD+ <=> Folate + NADH + H+ (R02235, EC 1.5.1.3). Catalysed by dihydrofolate reductase: dfrA.
* Folate <=> Tetrahydrofolate. Tetrahydrofolate + 2 NAD+ <=> Folate + 2 NADH + 2 H+ (R00937, EC 1.5.1.3). Catalysed by dihydrofolate reductase: dfrA.
* Folinic acid <=> 5,10-Methenyltetrahydrofolate. ATP + Folinic acid + H+ <=> ADP + Orthophosphate + 5,10-Methenyltetrahydrofolate (R02301, EC 6.3.3.2). Catalysed by 5-formyltetrahydrofolate cyclo-ligase: METDI0883, METDI3144, METDI4492.
* Tetrahydrofolate <=> 10-Formyltetrahydrofolate. L-Methionyl-tRNA + 10-Formyltetrahydrofolate <=> Tetrahydrofolate + N-Formylmethionyl-tRNA (R03940, EC 2.1.2.9). Catalysed by methionyl-tRNA formyltransferase: METDI1542, fmt (METDI2303), METDI3270.
* Tetrahydrofolate <=> 5,10-Methenyltetrahydrofolate. 5'-Phosphoribosylglycinamide + 5,10-Methenyltetrahydrofolate + H2O <=> 5'-Phosphoribosyl-N-formylglycinamide + Tetrahydrofolate (R04326, EC 2.1.2.2). Catalysed by phosphoribosylglycinamide formyltransferase 1: purN.
* Folate <=> Tetrahydrofolate. Tetrahydrofolate + 2 NADP+ <=> Folate + 2 NADPH + 2 H+ (R00940, EC 1.5.1.3). Catalysed by dihydrofolate reductase: dfrA.
* Dihydrofolate <=> Folate. Dihydrofolate + NADP+ <=> Folate + NADPH + H+ (R02236, EC 1.5.1.3). Catalysed by dihydrofolate reductase: dfrA.
* L-Methionine <=> Methanethiol. O-Acetyl-L-homoserine + Methanethiol <=> L-Methionine + Acetate (R00651, EC 2.5.1.49). Catalysed by O-acetylhomoserine (thiol)-lyase: metY-2 (METDI3271), metY-4 (METDI3937), metY-1 (METDI4123), metY-3 (METDI5656).
* Thiosulfate <=> Sulfite. Thiosulfate + Cyanide ion <=> Sulfite + Thiocyanate (R01931, EC 2.8.1.1). Catalysed by thiosulfate/3-mercaptopyruvate sulfurtransferase: sseA.
* Sulfite <=> Sulfate. Sulfite + H2O + 2 Ferricytochrome c <=> Sulfate + 2 Ferrocytochrome c + 2 H+ (R00528, EC 1.8.2.1). Catalysed by sulfite dehydrogenase (cytochrome) subunit B: METDI0785; sulfite dehydrogenase (cytochrome) subunit A: sorA (METDI0784).
* Adenylyl sulfate <=> P1,P4-Bis(5'-adenosyl)tetraphosphate. Adenylyl sulfate + ATP <=> Sulfate + P1,P4-Bis(5'-adenosyl)tetraphosphate (R01618, EC 2.7.7.53). Catalysed by ATP adenylyltransferase: METDI4759.
* AMP <=> Adenine. AMP + H2O <=> Adenine + D-Ribose 5-phosphate (R00182, EC 3.2.2.4). Catalysed by AMP nucleosidase: amn (METDI0691).
* Adenosine <=> Adenine. Adenosine + Orthophosphate <=> Adenine + alpha-D-Ribose 1-phosphate (R01561, EC 2.4.2.1). Catalysed by purine-nucleoside phosphorylase: xapA; purine-nucleoside/S-methyl-5'-thioadenosine phosphorylase / adenosine deaminase: METDI3652.
* AMP <=> Adenine. AMP + Diphosphate <=> Adenine + 5-Phospho-alpha-D-ribose 1-diphosphate (R00190, EC 2.4.2.7). Catalysed by adenine phosphoribosyltransferase: apt (METDI0578).
* P1,P4-Bis(5'-adenosyl)tetraphosphate <=> ADP. ADP + ATP <=> Orthophosphate + P1,P4-Bis(5'-adenosyl)tetraphosphate (R00126, EC 2.7.7.53). Catalysed by ATP adenylyltransferase: METDI4759.
* ATP <=> AMP. ATP + H2O <=> AMP + Diphosphate (R00087, EC 3.6.1.9). Catalysed by nucleoside triphosphate diphosphatase: mazG.
* ATP <=> 3',5'-Cyclic AMP. ATP <=> 3',5'-Cyclic AMP + Diphosphate (R00089, EC 4.6.1.1). Catalysed by adenylate cyclase: METDI0585, METDI0823, METDI3853, cyaA, METDI3975, METDI4442, METDI4455, METDI5834.
* dATP <=> dADP. dATP + Pyruvate <=> dADP + Phosphoenolpyruvate (R01138, EC 2.7.1.40). Catalysed by pyruvate kinase: pyk.
* dADP <=> dAMP. ATP + dAMP <=> ADP + dADP (R01547, EC 2.7.4.3). Catalysed by adenylate kinase: adk.
* dAMP <=> Deoxyadenosine. dAMP + H2O <=> Deoxyadenosine + Orthophosphate (R02088, EC 3.1.3.5, 3.1.3.89). Catalysed by 5'/3'-nucleotidase: surE; 5'-nucleotidase: METDI5309; 5'-nucleotidase / UDP-sugar diphosphatase: METDI2136.
* Deoxyadenosine <=> Adenine. Deoxyadenosine + Orthophosphate <=> Adenine + 2-Deoxy-D-ribose 1-phosphate (R02557, EC 2.4.2.1). Catalysed by purine-nucleoside phosphorylase: xapA.
* Dimethyl sulfone <=> Methanesulfonic acid. Dimethyl sulfone + 2 Reduced FMN + 2 Oxygen <=> Methanesulfonic acid + Formaldehyde + 2 FMN + 2 H2O (R10203, EC 1.14.14.35). Catalysed by dimethylsulfone monooxygenase: METDI4662.
* Methanesulfonic acid <=> Sulfite. Methanesulfonic acid + Reduced FMN + Oxygen <=> FMN + Sulfite + H2O + Formaldehyde (R10206, EC 1.14.14.34, 1.14.14.5). Catalysed by FMN reductase: ssuE (METDI4208); alkanesulfonate monooxygenase: METDI1747, ssuD (METDI4137), ssuD (METDI4212).
* L-Methionine <=> L-Methionine S-oxide. L-Methionine + Thioredoxin disulfide + H2O <=> L-Methionine S-oxide + Thioredoxin (R02025, EC 1.8.4.14). Catalysed by L-methionine (R)-S-oxide reductase: METDI4622.
* Cob(I)yrinate a,c diamide <=> Adenosyl cobyrinate a,c diamide. Cob(I)yrinate a,c diamide + ATP <=> Adenosyl cobyrinate a,c diamide + Triphosphate (R05220, EC 2.5.1.17). Catalysed by cob(I)alamin adenosyltransferase: meaD; cob(I)alamin adenosyltransferase: cobA.
* Phytyl diphosphate <=> Geranylgeranyl diphosphate. Geranylgeranyl diphosphate + 3 H+ + 3 NADPH <=> Phytyl diphosphate + 3 NADP+ (R02063, EC 1.3.1.83). Catalysed by geranylgeranyl diphosphate/geranylgeranyl-bacteriochlorophyllide a reductase: bchP (METDI5879).
* 1-(5'-Phosphoribosyl)-5-amino-4-imidazolecarboxamide <=> 5-Amino-4-imidazolecarboxyamide. 1-(5'-Phosphoribosyl)-5-amino-4-imidazolecarboxamide + Diphosphate <=> 5-Amino-4-imidazolecarboxyamide + 5-Phospho-alpha-D-ribose 1-diphosphate (R04378, EC 2.4.2.7). Catalysed by adenine phosphoribosyltransferase: apt.
* Hypoxanthine <=> Adenine. Adenine + H2O <=> Hypoxanthine + Ammonia (R01244, EC 3.5.4.2). Catalysed by adenine deaminase: ade (METDI4235).
* Hypoxanthine <=> Deoxyinosine. Deoxyinosine + Orthophosphate <=> Hypoxanthine + 2-Deoxy-D-ribose 1-phosphate (R02748, EC 2.4.2.1). Catalysed by purine-nucleoside phosphorylase: xapA.
* IMP <=> Hypoxanthine. IMP + Diphosphate <=> Hypoxanthine + 5-Phospho-alpha-D-ribose 1-diphosphate (R01132, EC 2.4.2.8). Catalysed by hypoxanthine phosphoribosyltransferase: hpt.
* all-trans-Neurosporene <=> Chloroxanthin. all-trans-Neurosporene + H2O <=> Chloroxanthin (R07532, EC 4.2.1.131). Catalysed by carotenoid 1,2-hydratase: crtC.
* Chloroxanthin <=> 3,4-Dihydrospheroidene. Chloroxanthin + S-Adenosyl-L-methionine <=> 3,4-Dihydrospheroidene + S-Adenosyl-L-homocysteine (R07533, EC 2.1.1.210). Catalysed by demethylspheroidene O-methyltransferase: crtF.
* Chloroxanthin <=> Demethylspheroidene (R07534, EC 1.3.99.27). Catalysed by 1-hydroxycarotenoid 3,4-desaturase: METDI3492.
* Demethylspheroidene <=> Spheroidene. Demethylspheroidene + S-Adenosyl-L-methionine <=> Spheroidene + S-Adenosyl-L-homocysteine (R07535, EC 2.1.1.210). Catalysed by demethylspheroidene O-methyltransferase: crtF.
* Spheroidene <=> Hydroxyspheroidene. Spheroidene + H2O <=> Hydroxyspheroidene (R07536, EC 4.2.1.131). Catalysed by carotenoid 1,2-hydratase: crtC.
* Spheroidenone <=> Hydroxyspheroidenone. Spheroidenone + H2O <=> Hydroxyspheroidenone (R07539, EC 4.2.1.131). Catalysed by carotenoid 1,2-hydratase: crtC.
* Dimethylallyl diphosphate <=> tRNA containing 6-isopentenyladenosine. Dimethylallyl diphosphate + tRNA adenine <=> Diphosphate + tRNA containing 6-isopentenyladenosine (R01122, EC 2.5.1.75). Catalysed by tRNA dimethylallyltransferase: miaA (METDI3413).
* D-Fructose <=> D-Fructose 6-phosphate. ATP + D-Fructose <=> ADP + D-Fructose 6-phosphate (R00760, EC 2.7.1.4). Catalysed by fructokinase: METDI3105.
* D-Fructose 1-phosphate <=> Glycerone phosphate. D-Fructose 1-phosphate <=> Glycerone phosphate + D-Glyceraldehyde (R02568, EC 4.1.2.13). Catalysed by fructose-bisphosphate aldolase, class II: cbbA.
* D-Mannose <=> D-Mannose 6-phosphate. Protein N(pi)-phospho-L-histidine + D-Mannose <=> Protein histidine + D-Mannose 6-phosphate (R02630, EC 2.7.1.191). Catalysed by mannose PTS system EIIA component: METDI1822.
* alpha-D-Glucose <=> beta-D-Glucose (R01602, EC 5.1.3.3). Catalysed by aldose 1-epimerase: galM.
* beta-D-Glucose <=> beta-D-Glucose 6-phosphate. ATP + beta-D-Glucose <=> ADP + beta-D-Glucose 6-phosphate (R01600, EC 2.7.1.2). Catalysed by glucokinase: METDI5432.
* CTP <=> CMP. CTP + H2O <=> CMP + Diphosphate (R00515, EC 3.6.1.9, 3.6.1.-). Catalysed by nucleoside triphosphate diphosphatase: mazG; nucleoside triphosphate pyrophosphatase: METDI2152, METDI3363.
* CMP <=> Cytidine. CMP + H2O <=> Cytidine + Orthophosphate (R00511, EC 3.1.3.5). Catalysed by 5'/3'-nucleotidase: surE; 5'-nucleotidase / UDP-sugar diphosphatase: METDI2136.
* Cytidine <=> Uridine. Cytidine + H2O <=> Uridine + Ammonia (R01878, EC 3.5.4.5). Catalysed by cytidine deaminase: cdd (METDI3736).
* Uracil <=> Cytosine. Cytosine + H2O <=> Uracil + Ammonia (R00974, EC 3.5.4.1). Catalysed by cytosine/creatinine deaminase: METDI2397.
* CDP <=> CMP. ATP + CMP <=> ADP + CDP (R00512, EC 2.7.4.25). Catalysed by CMP/dCMP kinase: cmk (METDI2901).
* dCTP <=> dUTP. dCTP + H2O <=> dUTP + Ammonia (R02325, EC 3.5.4.13). Catalysed by dCTP deaminase: dcd (METDI0437).
* dUDP <=> dUMP. ATP + dUMP <=> ADP + dUDP (R02098, EC 2.7.4.9). Catalysed by dTMP kinase: tmk.
* L-Lysine <=> (3S)-3,6-Diaminohexanoate (R00461, EC 5.4.3.2). Catalysed by lysine 2,3-aminomutase: METDI3775.
* D-Lysine <=> 6-Amino-2-oxohexanoate. D-Lysine + 2-Oxo acid <=> 6-Amino-2-oxohexanoate + D-Amino acid (R02851, EC 2.6.1.21). Catalysed by D-alanine transaminase: METDI1145.
* L-Serine <=> Dehydroalanine. L-Serine <=> Dehydroalanine + H2O (R00590, EC 4.3.1.17). Catalysed by L-serine dehydratase: sdaB.
* L-Serine <=> 5,10-Methylenetetrahydromethanopterin. L-Serine + 5,6,7,8-Tetrahydromethanopterin <=> 5,10-Methylenetetrahydromethanopterin + Glycine + H2O (R09099, EC 2.1.2.1). Catalysed by glycine hydroxymethyltransferase: glyA.
* D-Glycerate <=> 2-Hydroxy-3-oxopropanoate. D-Glycerate + NAD+ <=> 2-Hydroxy-3-oxopropanoate + NADH + H+ (R01745, EC 1.1.1.60). Catalysed by 2-hydroxy-3-oxopropionate reductase: METDI3412.
* D-Glycerate <=> 2-Hydroxy-3-oxopropanoate. D-Glycerate + NADP+ <=> 2-Hydroxy-3-oxopropanoate + NADPH + H+ (R01747, EC 1.1.1.60). Catalysed by 2-hydroxy-3-oxopropionate reductase: METDI3412.
* N-Acetyl-D-glucosamine <=> N-Acetyl-alpha-D-glucosamine 1-phosphate. N-Acetyl-D-glucosamine + ATP <=> N-Acetyl-alpha-D-glucosamine 1-phosphate + ADP (R08968, EC 2.7.1.162, 2.7.1.-). Catalysed by N-acetylmuramate 1-kinase: METDI5466.
* Chitobiose <=> N-Acetyl-D-glucosamine. Chitobiose + H2O <=> 2 N-Acetyl-D-glucosamine (R00022, EC 3.2.1.52). Catalysed by beta-N-acetylhexosaminidase: METDI4201.
* Uroporphyrinogen I <=> Coproporphyrinogen I. Uroporphyrinogen I <=> Coproporphyrinogen I + 4 CO2 (R04972, EC 4.1.1.37). Catalysed by uroporphyrinogen decarboxylase: hemE.
* Protoporphyrin <=> Magnesium protoporphyrin. ATP + Protoporphyrin + Magnesium cation + H2O <=> ADP + Orthophosphate + Magnesium protoporphyrin + 2 H+ (R03877, EC 6.6.1.1). Catalysed by magnesium chelatase subunit H: bchH (METDI5871); magnesium chelatase subunit D: bchD (METDI3781); magnesium chelatase subunit I: bchI (METDI3233).
* Magnesium protoporphyrin <=> Magnesium protoporphyrin monomethyl ester. S-Adenosyl-L-methionine + Magnesium protoporphyrin <=> S-Adenosyl-L-homocysteine + Magnesium protoporphyrin monomethyl ester (R04237, EC 2.1.1.11). Catalysed by magnesium-protoporphyrin O-methyltransferase: bchM (METDI5869).
* Links NADPH + Magnesium protoporphyrin monomethyl ester and NADP+ + Divinylprotochlorophyllide. Magnesium protoporphyrin monomethyl ester + 3 NADPH + 3 H+ + 3 Oxygen <=> Divinylprotochlorophyllide + 3 NADP+ + 5 H2O (R10068, EC 1.14.13.81). Catalysed by magnesium-protoporphyrin IX monomethyl ester (oxidative) cyclase: acsF (METDI5863).
* Chlorophyllide <=> Chlorophyll a. Chlorophyllide + Phytyl diphosphate <=> Chlorophyll a + Diphosphate (R06284, EC 2.5.1.62). Catalysed by chlorophyll/bacteriochlorophyll a synthase: bchG (METDI5877).
* Protochlorophyllide <=> Chlorophyllide. Chlorophyllide + Oxidized ferredoxin + 2 ADP + 2 Orthophosphate <=> Protochlorophyllide + Reduced ferredoxin + 2 ATP + 2 H2O (R06282, EC 1.3.7.7). Catalysed by light-independent protochlorophyllide reductase subunit L: bchL (METDI5870); light-independent protochlorophyllide reductase subunit N: bchN (METDI5873); light-independent protochlorophyllide reductase subunit B: bchB (METDI5872).
* Heme <=> Heme O. Heme + H2O + trans,trans-Farnesyl diphosphate <=> Heme O + Diphosphate (R07411, EC 2.5.1.141). Catalysed by heme o synthase: coxE (METDI4052).
* Heme O <=> Heme A. Heme O + H2O + 2 Acceptor <=> Heme A + 2 Reduced acceptor (R07412, EC 1.17.99.9). Catalysed by heme a synthase: METDI2273.
* Hydroxyproline <=> L-1-Pyrroline-3-hydroxy-5-carboxylate. Hydroxyproline + NAD+ <=> L-1-Pyrroline-3-hydroxy-5-carboxylate + NADH + H+ (R03291, EC 1.5.1.2). Catalysed by pyrroline-5-carboxylate reductase: proC.
* Hydroxyproline <=> L-1-Pyrroline-3-hydroxy-5-carboxylate. Hydroxyproline + NADP+ <=> L-1-Pyrroline-3-hydroxy-5-carboxylate + NADPH + H+ (R03293, EC 1.5.1.2). Catalysed by pyrroline-5-carboxylate reductase: proC.
* alpha-D-Ribose 1-phosphate <=> D-Ribose 5-phosphate (R01057, EC 5.4.2.2, 5.4.2.7). Catalysed by phosphoglucomutase: pgm; phosphopentomutase: deoB (METDI2695); phosphomannomutase / phosphoglucomutase: METDI5119.
* UMP <=> UTP. UTP + H2O <=> UMP + Diphosphate (R00662, EC 3.6.1.9, 3.6.1.-). Catalysed by nucleoside triphosphate diphosphatase: mazG; nucleoside triphosphate pyrophosphatase: METDI2152, METDI3363.
* UMP <=> Uridine. UMP + H2O <=> Uridine + Orthophosphate (R00963, EC 3.1.3.5). Catalysed by 5'/3'-nucleotidase: surE; 5'-nucleotidase / UDP-sugar diphosphatase: METDI2136.
* UMP <=> Uracil. UMP + Diphosphate <=> Uracil + 5-Phospho-alpha-D-ribose 1-diphosphate (R00966, EC 2.4.2.9). Catalysed by uracil phosphoribosyltransferase: upp (METDI2213).
* Riboflavin <=> FMN. FMN + H2O <=> Riboflavin + Orthophosphate (R00548, EC 3.1.3.2). Catalysed by acid phosphatase (class A): METDI2235.
* Thiamin diphosphate <=> Thiamin monophosphate. Thiamin diphosphate + H2O <=> Thiamin monophosphate + Orthophosphate (R00615, EC 3.6.1.-). Catalysed by ribosome biogenesis GTPase / thiamine phosphate phosphatase: METDI1475.
* Thiamin diphosphate <=> Thiamin triphosphate. Thiamin diphosphate + ADP <=> Thiamin triphosphate + AMP (R11319, EC 2.7.4.3). Catalysed by adenylate kinase: adk.
* Inositol 1-phosphate <=> myo-Inositol. Inositol 1-phosphate + H2O <=> myo-Inositol + Orthophosphate (R01185, EC 3.1.3.25). Catalysed by myo-inositol-1(or 4)-monophosphatase: suhB, METDI1035.
* Menaquinone <=> Menaquinol. Menaquinone + H+ + NADH <=> Menaquinol + NAD+ (R02964, EC 1.6.5.2). Catalysed by NAD(P)H dehydrogenase (quinone): METDI2388, METDI3832; NAD(P)H dehydrogenase (quinone): wrbA (METDI5281).
* 2-Polyprenyl-6-methoxyphenol <=> 2-Polyprenyl-6-methoxy-1,4-benzoquinone. 2-Polyprenyl-6-methoxyphenol + Oxygen <=> 2-Polyprenyl-6-methoxy-1,4-benzoquinone + H2O (R08773, EC 1.14.13.-). Catalysed by 2-octaprenyl-6-methoxyphenol hydroxylase: METDI2854, ubiH.
* 2-Polyprenyl-6-methoxy-1,4-benzoquinone <=> 2-Polyprenyl-3-methyl-6-methoxy-1,4-benzoquinone. 2-Polyprenyl-6-methoxy-1,4-benzoquinone + S-Adenosyl-L-methionine <=> 2-Polyprenyl-3-methyl-6-methoxy-1,4-benzoquinone + S-Adenosyl-L-homocysteine (R08774). Catalysed by demethylmenaquinone methyltransferase / 2-methoxy-6-polyprenyl-1,4-benzoquinol methylase: ubiE.
* Links Ubiquinol and Ubiquinone. 2 Ubiquinol + Oxygen + 4 H+ <=> 2 Ubiquinone + 2 H2O + 4 H+ (R11325, EC 7.1.1.7). Catalysed by cytochrome bd ubiquinol oxidase subunit I: cydA (METDI2010), METDI2741, METDI4817; cytochrome bd ubiquinol oxidase subunit II: qxtB (METDI0683), cydB (METDI2011), qxtB (METDI4816).
* Links Ubiquinol and Ubiquinone. 2 Ubiquinol + Oxygen + 8 H+ <=> 2 Ubiquinone + 2 H2O + 8 H+ (R11335, EC 7.1.1.3). Catalysed by cytochrome o ubiquinol oxidase subunit II: cyoA (METDI5341); cytochrome o ubiquinol oxidase subunit I: cyoB (METDI5340).
* meso-2,6-Diaminoheptanedioate <=> UDP-N-acetylmuramoyl-L-alanyl-gamma-D-glutamyl-meso-2,6-diaminopimelate. ATP + UDP-N-acetylmuramoyl-L-alanyl-D-glutamate + meso-2,6-Diaminoheptanedioate <=> ADP + Orthophosphate + UDP-N-acetylmuramoyl-L-alanyl-gamma-D-glutamyl-meso-2,6-diaminopimelate (R02788, EC 6.3.2.13). Catalysed by UDP-N-acetylmuramoyl-L-alanyl-D-glutamate--2,6-diaminopimelate ligase: murE (METDI5688).
* UDP-N-acetylmuramoyl-L-alanyl-gamma-D-glutamyl-meso-2,6-diaminopimelate <=> UDP-N-acetylmuramoyl-L-alanyl-D-glutamyl-6-carboxy-L-lysyl-D-alanyl-D-alanine. ATP + UDP-N-acetylmuramoyl-L-alanyl-gamma-D-glutamyl-meso-2,6-diaminopimelate + D-Alanyl-D-alanine <=> ADP + Orthophosphate + UDP-N-acetylmuramoyl-L-alanyl-D-glutamyl-6-carboxy-L-lysyl-D-alanyl-D-alanine (R04617, EC 6.3.2.10). Catalysed by UDP-N-acetylmuramoyl-tripeptide--D-alanyl-D-alanine ligase: murF (METDI5687).
* UDP-N-acetylmuramoyl-L-alanyl-D-glutamyl-6-carboxy-L-lysyl-D-alanyl-D-alanine <=> Undecaprenyl-diphospho-N-acetylmuramoyl-L-alanyl-D-glutamyl-meso-2,6-diaminopimeloyl-D-alanyl-D-alanine. UDP-N-acetylmuramoyl-L-alanyl-D-glutamyl-6-carboxy-L-lysyl-D-alanyl-D-alanine + di-trans,poly-cis-Undecaprenyl phosphate <=> UMP + Undecaprenyl-diphospho-N-acetylmuramoyl-L-alanyl-D-glutamyl-meso-2,6-diaminopimeloyl-D-alanyl-D-alanine (R05630, EC 2.7.8.13). Catalysed by phospho-N-acetylmuramoyl-pentapeptide-transferase: mraY (METDI5686).
* Undecaprenyl-diphospho-N-acetylmuramoyl-L-alanyl-D-glutamyl-meso-2,6-diaminopimeloyl-D-alanyl-D-alanine <=> Undecaprenyl-diphospho-N-acetylmuramoyl-(N-acetylglucosamine)-L-alanyl-D-glutamyl-meso-2,6-diaminopimeloyl-D-alanyl-D-alanine. Undecaprenyl-diphospho-N-acetylmuramoyl-L-alanyl-D-glutamyl-meso-2,6-diaminopimeloyl-D-alanyl-D-alanine + UDP-N-acetyl-alpha-D-glucosamine <=> Undecaprenyl-diphospho-N-acetylmuramoyl-(N-acetylglucosamine)-L-alanyl-D-glutamyl-meso-2,6-diaminopimeloyl-D-alanyl-D-alanine + UDP (R05032, EC 2.4.1.227). Catalysed by UDP-N-acetylglucosamine--N-acetylmuramyl-(pentapeptide) pyrophosphoryl-undecaprenol N-acetylglucosamine transferase: putative glycosyl transferase (METDI0083), putative glycosyl transferase (METDI1816), murG (METDI3711).
* UDP-glucose <=> D-Glucose 1-phosphate. UDP-glucose + H2O <=> UMP + D-Glucose 1-phosphate (R00287, EC 3.6.1.9). Catalysed by nucleoside triphosphate diphosphatase: mazG.
* Sucrose <=> D-Glucose + D-Fructose. Sucrose + H2O <=> D-Fructose + D-Glucose (R00801, EC 3.2.1.20). Catalysed by alpha-glucosidase: METDI2793.
* alpha,alpha-Trehalose <=> D-Glucose. alpha,alpha-Trehalose + H2O <=> 2 D-Glucose (R00010, EC 3.2.1.28). Catalysed by alpha,alpha-trehalase: METDI1858.
* alpha,alpha-Trehalose <=> D-Glucose. alpha,alpha-Trehalose + Orthophosphate <=> D-Glucose + beta-D-Glucose 1-phosphate (R02727, EC 2.4.1.64). Catalysed by alpha,alpha-trehalose phosphorylase: METDI0534.
* UDP-glucose <=> alpha,alpha'-Trehalose 6-phosphate. UDP-glucose + alpha-D-Glucose 6-phosphate <=> UDP + alpha,alpha'-Trehalose 6-phosphate (R02737, EC 2.4.1.15). Catalysed by trehalose 6-phosphate synthase: otsA (METDI2215).
* alpha,alpha'-Trehalose 6-phosphate <=> alpha,alpha-Trehalose. alpha,alpha'-Trehalose 6-phosphate + H2O <=> alpha,alpha-Trehalose + Orthophosphate (R02778, EC 3.1.3.12). Catalysed by trehalose 6-phosphate phosphatase: METDI5433.
* UDP-glucose <=> Cellulose. UDP-glucose + Cellulose <=> UDP + Cellulose (R02889, EC 2.4.1.12). Catalysed by cellulose synthase (UDP-forming): celA (METDI2017).
* Cellobiose <=> D-Glucose. Cellobiose + H2O <=> 2 D-Glucose (R00306, EC 3.2.1.21). Catalysed by beta-glucosidase: METDI3242.
* Cellodextrin <=> Cellobiose. Cellodextrin + (n-2) H2O <=> (n-2) D-Glucose + Cellobiose (R02887, EC 3.2.1.21). Catalysed by beta-glucosidase: METDI3242.
* beta-D-Glucoside <=> D-Glucose. beta-D-Glucoside + H2O <=> D-Glucose + ROH (R03527, EC 3.2.1.21). Catalysed by beta-glucosidase: METDI3242.
* D-Glucuronolactone <=> D-Glucarate. D-Glucuronolactone + NAD+ + 2 H2O <=> D-Glucarate + NADH + H+ (R02957, EC 1.2.1.3). Catalysed by aldehyde dehydrogenase (NAD+): aldA.
* O-Succinyl-L-homoserine <=> 2-Oxobutanoate. O-Succinyl-L-homoserine + H2O <=> 2-Oxobutanoate + Succinate + Ammonia (R00999, EC 2.5.1.48). Catalysed by cystathionine gamma-synthase: METDI3626, metB.
* O-Succinyl-L-homoserine <=> L-Homocysteine. O-Succinyl-L-homoserine + Hydrogen sulfide <=> L-Homocysteine + Succinate (R01288, EC 2.5.1.48). Catalysed by cystathionine gamma-synthase: METDI3626, metB.
* Indole-3-acetaldehyde <=> Indole-3-acetate. Indole-3-acetaldehyde + NAD+ + H2O <=> Indole-3-acetate + NADH + H+ (R02678, EC 1.2.1.3). Catalysed by aldehyde dehydrogenase (NAD+): aldA.
* (Indol-3-yl)acetamide <=> Indole-3-acetate. (Indol-3-yl)acetamide + H2O <=> Indole-3-acetate + Ammonia (R03096, EC 3.5.1.4). Catalysed by amidase: METDI2014, amiE.
* 3-Indoleacetonitrile <=> Indole-3-acetate. 3-Indoleacetonitrile + 2 H2O <=> Indole-3-acetate + Ammonia (R03093, EC 3.5.5.1). Catalysed by nitrilase: METDI1730, METDI2664.
* 3-Hydroxyanthranilate <=> Cinnavalininate. 2 3-Hydroxyanthranilate + 4 Oxygen <=> Cinnavalininate + 2 Superoxide + 2 Hydrogen peroxide + 2 H+ (R02670, EC 1.11.1.6). Catalysed by catalase: METDI0111, katA, METDI3096.
* Nicotinate D-ribonucleotide <=> Nicotinate. Nicotinate D-ribonucleotide + Diphosphate + ADP + Orthophosphate <=> Nicotinate + 5-Phospho-alpha-D-ribose 1-diphosphate + ATP + H2O + H+ (R01724, EC 6.3.4.21). Catalysed by nicotinate phosphoribosyltransferase: METDI5612.
